Cholesterol metabolism in Megamonas hypermegale ART12/1
Subsystem of AGORA 1.03 Megamonas hypermegale ART12/1, a genome-scale metabolic model of Megamonas hypermegale ART12/1. It holds 3 reactions and 3 genes.

- Dimethylallyl diphosphate + Isopentenyl diphosphate => Geranyl diphosphate + Diphosphate in the cytosol. Dimethylallyltranstransferase (EC 2.5.1.1), encoded by 657316.3.peg.740.
- Geranyl diphosphate + Isopentenyl diphosphate => Farnesyl diphosphate + Diphosphate in the cytosol. Geranyltranstransferase (EC 2.5.1.10), encoded by 657316.3.peg.740.
- Farnesyl diphosphate + Isopentenyl diphosphate => 2-trans,6-trans,10-trans-geranylgeranyl diphosphate(3-) + Diphosphate in the cytosol. Farnesyltranstransferase (EC 2.5.1.29), encoded by 657316.3.peg.1443 or 657316.3.peg.1675.